Tetrahydrobiopterin metabolism in Bacillus subtilis subsp spizizenii TU B 10
Subsystem of AGORA2 Bacillus subtilis subsp spizizenii TU B 10, a genome-scale metabolic model of Bacillus subtilis subsp spizizenii TU B 10, version 2.01. It holds 3 reactions and 6 genes.

1. 6, 7-Dihydropteridine Reductase, EC 1.5.1.34
   6,7-dihydrobiopterin + H+ + NADH → NAD+ + 5,6,7,8-tetrahydrobiopterin  (cytosol)
   Genes: GYO_RS26630 or GYO_RS25390 or GYO_RS25525 or GYO_RS32815
   MetaNetX MNXR97436

2. GTP Cyclohydrolase I, EC 3.5.4.16
   GTP + H2O → 7,8-dihydroneopterin 3-triphosphate(4-) + Formate + H+  (cytosol)
   Genes: folE [GYO_RS33550] or folE2 [GYO_RS24225]
   Rhea 17476; KEGG R00424; MetaNetX MNXR100453

3. NADPH:6, 7-Dihydropteridine Oxidoreductase Ec:1.5.1.34
   6,7-dihydrobiopterin + H+ + NADPH → NADP+ + 5,6,7,8-tetrahydrobiopterin  (cytosol)
   Genes: GYO_RS26630 or GYO_RS25390 or GYO_RS25525 or GYO_RS32815
   MetaNetX MNXR105334